887899.3 (emmamglass/ProbioticsAndWomensHealth): genome-scale metabolic model of Mobiluncus holmesii ATCC 35242
File 887899.3.sbml in the GitHub repository emmamglass/ProbioticsAndWomensHealth.

The model has 784 reactions, 861 metabolites and 594 genes. Metabolites by compartment: cytosol 810, extracellular 51.
The model file names no subsystems; reactions are grouped by the subsystem or pathway that their identifiers have in BiGG, VMH, KEGG or MetaCyc, so a group may be only a fragment of its pathway.

Subsystems (reactions, genes):
- Reactions with no subsystem: 77, 78
- Purine metabolism: 68, 77
- Exchange and demand reactions: 52, 0
- Transport: 44, 0
- Pyrimidine metabolism: 34, 39
- Cysteine and methionine metabolism: 22, 23
- Glycolysis / Gluconeogenesis: 21, 30
- Porphyrin and chlorophyll metabolism: 18, 24
- Arginine and proline metabolism: 18, 16
- Alanine, aspartate and glutamate metabolism: 17, 22
- Valine, leucine and isoleucine biosynthesis: 17, 10
- Galactose metabolism: 17, 10
- Phenylalanine, tyrosine and tryptophan biosynthesis: 16, 17
- Glycine, serine and threonine metabolism: 16, 19
- One carbon pool by folate: 15, 11
- Amino sugar and nucleotide sugar metabolism: 14, 16
- Ubiquinone and other terpenoid-quinone biosynthesis: 14, 15
- Pentose phosphate pathway: 13, 17
- Terpenoid backbone biosynthesis: 12, 10
- Pantothenate and CoA biosynthesis: 12, 12
- Citrate cycle (TCA cycle): 12, 14
- Nicotinate and nicotinamide metabolism: 12, 21
- Folate biosynthesis: 10, 8
- Histidine metabolism: 10, 11
- Glycerophospholipid metabolism: 9, 15
- Phenylalanine metabolism: 9, 15
- Lysine biosynthesis: 9, 13
- Methane metabolism: 8, 9
- Fructose and mannose metabolism: 7, 8
- Fatty acid elongation: 7, 1
- Peptidoglycan biosynthesis: 6, 10
- Glucosinolate biosynthesis: 6, 1
- Pyruvate metabolism: 6, 8
- Starch and sucrose metabolism: 6, 8
- Valine, leucine and isoleucine degradation: 6, 2
- Pentose and glucuronate interconversions: 5, 6
- Selenocompound metabolism: 5, 16
- Glyoxylate and dicarboxylate metabolism: 5, 9
- Vitamin B6 metabolism: 5, 4
- Chloroalkane and chloroalkene degradation: 5, 4
- Drug metabolism - other enzymes: 5, 6
- Thiamine metabolism: 5, 6
- Glycerolipid metabolism: 5, 10
- Streptomycin biosynthesis: 5, 9
- Sphingolipid metabolism: 4, 5
- Riboflavin metabolism: 4, 5
- Propanoate metabolism: 4, 7
- Chlorocyclohexane and chlorobenzene degradation: 4, 1
- Aminobenzoate degradation: 4, 6
- Glutathione metabolism: 4, 4
- Sulfur metabolism: 4, 7
- D-Glutamine and D-glutamate metabolism: 3, 5
- Benzoate degradation: 3, 3
- Nitrogen metabolism: 3, 5
- Tryptophan metabolism: 3, 4
- Drug metabolism - cytochrome P450: 3, 2
- Aminoacyl-tRNA biosynthesis: 2, 3
- Tyrosine metabolism: 2, 3
- molybdenum cofactor biosynthesis: 2, 8
- Naphthalene degradation: 2, 2
- Fatty Acid Degradation: 2, 3
- Penicillin and cephalosporin biosynthesis: 2, 2
- Carbon fixation in photosynthetic organisms: 2, 6
- Butirosin and neomycin biosynthesis: 2, 2
- beta-Alanine metabolism: 2, 2
- D-Alanine metabolism: 2, 3
- Taurine and hypotaurine metabolism: 2, 2
- archaetidylserine and archaetidylethanolamine biosynthesis: 2, 0
- enterobacterial common antigen biosynthesis: 1, 3
- Lysine degradation: 1, 4
- Biosynthesis of type II polyketide products: 1, 1
- Glycosphingolipid biosynthesis - ganglio series: 1, 1
- Steroid hormone biosynthesis: 1, 1
- cyanate degradation: 1, 2
- hydrogen oxidation II (aerobic, NAD): 1, 1
- lactose degradation II: 1, 2
- superpathway of cytosolic glycolysis (plants), pyruvate dehydrogenase and TCA cycle: 1, 4
- C5-Branched dibasic acid metabolism: 1, 2
- N-Glycan biosynthesis: 1, 5
- glycerol degradation V: 1, 1
- Styrene degradation: 1, 2
- Metabolism of xenobiotics by cytochrome P450: 1, 2
- Retinol metabolism: 1, 3
- Biosynthesis of ansamycins: 1, 4
- superpathway of seleno-compound metabolism: 1, 1
- L-idonate degradation: 1, 1
- dTDP-3-acetamido-alpha-D-fucose biosynthesis: 1, 1
- unsaturated, even numbered fatty acid beta-oxidation: 1, 1
- Biotin metabolism: 1, 1
- Phenylpropanoid biosynthesis: 1, 1
- pyruvate fermentation to acetate and lactate I: 1, 2
- Fatty acid biosynthesis: 1, 3
- Inositol phosphate metabolism: 1, 1
- Lipoic acid metabolism: 1, 1
- iron reduction and absorption: 1, 0
- L-lysine biosynthesis I: 1, 0
- nitrate reduction I (denitrification): 1, 0
- nitrite-dependent anaerobic methane oxidation: 1, 0
- superpathway of phospholipid biosynthesis I (bacteria): 1, 0
- nitrate reduction V (assimilatory): 1, 0

Biomass reaction Biomass Reaction: 0.4 Protein biosynthesis + 0.15 RNA transcription + 0.05 DNA replication + 0.05 Lipid + 0.2 Cofactor Pool + 20 H2O + 20 ATP => Biomass + 20 ADP + 20 Phosphate